Model Exported from COBRA Toolbox (emilpaulitz/PCM): phosphatidylglycerol synthesis, chloroplast
Organism: an organism or community that the file does not name
4 reactions and 7 genes.

1. palmitoyl-glycerolipid 3-E-desaturase, EC 1.14.19.43
   O2, oxygen [chloroplast] + 2 H+, proton [chloroplast] + 2 Reduced ferredoxin [chloroplast] + [GP0401] PG(18:1(9Z)/16:0), prokaryotic [chloroplastMembrane] → 2 H2O, water [chloroplast] + 2 Oxidized ferredoxin [chloroplast] + [GP0401] PG(18:1(9Z)/16:1(3E)), prokaryotic [chloroplastMembrane]
   Genes: ATJea_1G55080 or ATJea_2G22520 or ATJea_4G33900

2. phosphatidylglycerol-phosphate phosphatase, EC 3.1.3.27
   H2O, water [chloroplast] + [GP0501] PGP(18:1(9Z)/16:0), prokaryotic [chloroplastMembrane] → Orthophosphate [chloroplast] + [GP0401] PG(18:1(9Z)/16:0), prokaryotic [chloroplastMembrane]
   Genes: ATJea_3G54060

3. omega-6 fatty acid desaturase, chloroplastic, EC 1.14.19.23
   O2, oxygen [chloroplast] + 2 H+, proton [chloroplast] + 2 Reduced ferredoxin [chloroplast] + [GP0401] PG(18:1(9Z)/16:1(3E)), prokaryotic [chloroplastMembrane] → 2 H2O, water [chloroplast] + 2 Oxidized ferredoxin [chloroplast] + [GP0401] PG(18:2(9Z,12Z)/16:1(3E)), prokaryotic [chloroplastMembrane]
   Genes: ATJea_4G37850

4. sn-2 acyl-lipid omega-3 desaturase, chloroplastic, EC 1.14.19.35
   O2, oxygen [chloroplast] + 2 H+, proton [chloroplast] + 2 Reduced ferredoxin [chloroplast] + [GP0401] PG(18:2(9Z,12Z)/16:1(3E)), prokaryotic [chloroplastMembrane] → 2 H2O, water [chloroplast] + 2 Oxidized ferredoxin [chloroplast] + [GP0401] PG(18:3(9Z,12Z,15Z)/16:1(3E)), prokaryotic [chloroplastMembrane]
   Genes: ATJea_3G20040 or ATJea_5G14470
   Evidence: PMID 15545277